acetylene degradation in Bifidobacterium animalis
Subsystem of YL2 (AGStecher/OMM12-Resource), a genome-scale metabolic model of Bifidobacterium animalis. It holds 21 reactions and 5 genes.

1. ATP:acetate phosphotransferase, EC 2.7.2.1
   ATP + Acetate ⇌ ADP + Acetylphosphate  (cytosol)
   Genes: QQQ90061_1

2. acetyl-CoA:phosphate acetyltransferase, EC 2.3.1.8
   Phosphate + Acetyl-CoA ⇌ CoA + Acetylphosphate  (cytosol)
   Genes: QQQ90062_1

3. Ethanol:NAD+ oxidoreductase, EC 1.1.1.1
   NAD + Ethanol ⇌ H+ + NADH + Acetaldehyde  (cytosol)
   Genes: QQQ90558_1

4. acetaldehyde:NAD+ oxidoreductase (CoA-acetylating), EC 1.2.1.10
   NAD + CoA + Acetaldehyde ⇌ H+ + NADH + Acetyl-CoA  (cytosol)
   Genes: QQQ90558_1

5. Glycerol:NAD+ oxidoreductase, EC 1.1.1.1
   NAD + Glycerol ⇌ H+ + NADH + D-Glyceraldehyde  (cytosol)
   Genes: QQQ89607_1 or QQQ90282_1 or QQQ90558_1

6. butanal:NAD+ oxidoreductase (CoA-acylating), EC 1.2.1.10
   NAD + CoA + Butanal ⇌ H+ + NADH + Butyryl-CoA  (cytosol)
   Genes: QQQ90558_1

7. Retinol:NAD+ oxidoreductase, EC 1.1.1.1
   NAD + Retinol ⇌ H+ + NADH + Retinal  (cytosol)
   Genes: QQQ90558_1

8. Propane-1,3-diol:NAD+ 1-oxidoreductase, EC 1.1.1.1
   H+ + NADH + Propanal ⇌ NAD + Optal  (cytosol)
   Genes: QQQ90558_1

9. Phenylethylalcohol:NAD+ oxidoreductase, EC 1.1.1.1
   NAD + 2-phenylethanol ⇌ H+ + NADH + alpha-Tolualdehyde  (cytosol)
   Genes: QQQ90558_1

10. 4-Hydroxyphenylethanol:NAD+ oxidoreductase, EC 1.1.1.1
   NAD + Tyrosol ⇌ H+ + NADH + 4-Hydroxyphenylacetaldehyde  (cytosol)
   Genes: QQQ90558_1

11. rxn03282, EC 1.1.1.1
   NAD + 5beta-Cholestane-3alpha,7alpha,26-triol ⇌ H+ + NADH + 3alpha,7alpha-Dihydroxy-5beta-cholestan-26-al  (cytosol)
   Genes: QQQ90558_1

12. 3,4-Dihydroxyphenylethyleneglycol:NAD+ oxidoreductase, EC 1.1.1.1
   NAD + 3,4-Dihydroxyphenylethyleneglycol ⇌ H+ + NADH + 3,4-Dihydroxymandelaldehyde  (cytosol)
   Genes: QQQ90558_1

13. 3-Methylbutanol:NAD(P) oxidoreductase, EC 1.1.1.1
   NAD + Isoamyl alcohol ⇌ H+ + NADH + 3-Methylbutanal  (cytosol)
   Genes: QQQ90558_1

14. 1-hydroxymethylnaphthalene:NAD+ oxidoreductase, EC 1.1.1.1
   NAD + 1-Naphthalenemethanol ⇌ H+ + NADH + 1-Naphthaldehyde  (cytosol)
   Genes: QQQ90558_1

15. (2-naphthyl)methanol:NAD+ oxidoreductase, EC 1.1.1.1
   NAD + (2-Naphthyl)methanol ⇌ H+ + NADH + 2-Naphthaldehyde  (cytosol)
   Genes: QQQ90558_1

16. Trichloroethanol:NAD+ oxidoreductase, EC 1.1.1.1
   H+ + NADH + Chloral hydrate → H2O + NAD + Trichloroethanol  (cytosol)
   Genes: QQQ90558_1

17. alcophosphamide:NAD+ oxidoreductase, EC 1.1.1.1
   H+ + NADH + Aldophosphamide ⇌ NAD + Alcophosphamide  (cytosol)
   Genes: QQQ90558_1

18. 2-phenyl-1,3-propanediol monocarbamate:NAD+ oxidoreductase, EC 1.1.1.1
   NAD + 2-Phenyl-1,3-propanediol monocarbamate ⇌ H+ + NADH + 3-Carbamoyl-2-phenylpropionaldehyde  (cytosol)
   Genes: QQQ90558_1

19. 4-hydroxy-5-phenyltetrahydro-1,3-oxazin-2-one:NAD+ oxidoreductase, EC 1.1.1.1
   NAD + 4-Hydroxy-5-phenyltetrahydro-1,3-oxazin-2-one ⇌ H+ + NADH + 5-Phenyl-1,3-oxazinane-2,4-dione  (cytosol)
   Genes: QQQ90558_1

20. trans-3-Chloro-2-propene-1-ol:NAD+ oxidoreductase, EC 1.1.1.1
   NAD + trans-3-Chloro-2-propene-1-ol ⇌ H+ + NADH + 3-Chloroallyl aldehyde  (cytosol)
   Genes: QQQ90558_1

21. cis-3-Chloro-2-propene-1-ol:NAD+ oxidoreductase, EC 1.1.1.1
   NAD + cis-3-Chloro-2-propene-1-ol ⇌ H+ + NADH + cis-3-Chloroallyl aldehyde  (cytosol)
   Genes: QQQ90558_1

Genes: QQQ90558_1, QQQ90062_1, QQQ90061_1, QQQ89607_1, QQQ90282_1